# De Novo Triacylglycerol Biosynthesis TG(a-21:0/i-21:0/20:0) (SMP0038657, PW039561)

Organism: Homo sapiens
Category: Metabolite Pathway / Metabolic

## Reactions and transport
1. NADH + Dihydroxyacetone phosphate + Hydrogen Ion => NAD + Glycerol 3-phosphate; catalysed by Glycerol-3-phosphate dehydrogenase [NAD(+)], cytoplasmic (GPD1)
2. Anteisoheneicosanoyl-CoA + Glycerol 3-phosphate => Coenzyme A + LPA(a-21:0/0:0); catalysed by Glycerol-3-phosphate acyltransferase 1, mitochondrial (GPAM)
3. Isoheneicosanoyl-CoA + LPA(a-21:0/0:0) => Coenzyme A + PA(a-21:0/i-21:0); catalysed by 1-acyl-sn-glycerol-3-phosphate acyltransferase alpha (AGPAT1)
4. Water + PA(a-21:0/i-21:0) => DG(a-21:0/i-21:0/0:0) + Phosphate; catalysed by Phosphatidate phosphatase LPIN1 (LPIN1)
5. Eicosanoyl-CoA + DG(a-21:0/i-21:0/0:0) => Coenzyme A + TG(a-21:0/i-21:0/20:0); catalysed by Diacylglycerol O-acyltransferase 1 (DGAT1)

## Linked pathways
Glycolysis via Dihydroxyacetone phosphate

## Proteins
Glycerol-3-phosphate acyltransferase 1, mitochondrial (GPAM, Q9HCL2); Glycerol-3-phosphate dehydrogenase [NAD(+)], cytoplasmic (GPD1, P21695); 1-acyl-sn-glycerol-3-phosphate acyltransferase alpha (AGPAT1, Q99943); Diacylglycerol O-acyltransferase 1 (DGAT1, O75907); Phosphatidate phosphatase LPIN1 (LPIN1, Q14693)

## Metabolites
Anteisoheneicosanoyl-CoA; Coenzyme A; DG(a-21:0/i-21:0/0:0); Dihydroxyacetone phosphate; Eicosanoyl-CoA; Glycerol 3-phosphate; Hydrogen Ion; Isoheneicosanoyl-CoA; LPA(a-21:0/0:0); NAD; NADH; PA(a-21:0/i-21:0); Phosphate; TG(a-21:0/i-21:0/20:0); Water

## Description
A triglyceride (TG, triacylglycerol, TAG, or triacylglyceride) is an ester derived from glycerol and three fatty acids. Triglycerides are the main constituents of body fat in humans and other animals, as well as vegetable fat. They are also present in the blood to enable the bidirectional transference of adipose fat and blood glucose from the liver, and are a major component of human skin oils. (Wikipedia) De novo biosynthesis of triglycerides is also known as the phosphatidic acid pathway, and it is mainly associated with the liver and adipose tissue. All membrane-localized enzymes are coloured dark green in the image. First, dihydroxyacetone phosphate (or glycerone phosphate) from glycolysis is used by the cytosolic enzyme glycerol-3-phosphate dehydrogenase [NAD(+)] to synthesize sn-glycerol 3-phosphate. Second, the mitochondrial outer membrane enzyme glycerol-3-phosphate acyltransferase esterifies an acyl-group to the sn-1 position of sn-glycerol 3-phosphate to form 1-acyl-sn-glycerol 3-phosphate (lysophosphatidic acid or LPA). The next three steps are localized to the endoplasmic reticulum membrane. The enzyme 1-acyl-sn-glycerol-3-phosphate acyltransferase converts LPA into phosphatidic acid (1,2-diacyl-sn-glycerol 3-phosphate) by esterifying an acyl-group to the sn-2 position of the glycerol backbone. Next, magnesium-dependent phosphatidate phosphatase catalyzes the conversion of phosphatidic acid into diacylglycerol. Last, the enzyme diacylglycerol O-acyltransferase synthesizes triacylglycerol from diacylglycerol and a fatty acyl-CoA.

## References
PMID 18238778, PMID 21873652, PMID 16214399, PMID 8944226, PMID 24549054, PMID 7772607, PMID 14702039, PMID 17974005